One subsystem of Stanieria-Cyanosphaera (paromita98/RECONSTRUCTION-OF-GENOME-SCALE-METABOLIC-MODEL), a genome-scale metabolic model of Stanieria cyanosphaera: 8 reactions and 3 genes.

reaction | equation | compartment | EC | gene rule | PMID
4-Coumarate:CoA ligase (AMP-forming) | ATP + CoA + 4-Coumarate => PPi + H+ + AMP + 4-Coumaroyl-CoA | cytosol | 6.2.1.12 | NC_019748_1_2945471_2947585 | -
Caffeate:CoA ligase (AMP-forming) | ATP + CoA + Caffeate => PPi + H+ + AMP + Caffeoyl-CoA | cytosol | 6.2.1.12 | NC_019748_1_2945471_2947585 | -
Ferulate:CoA ligase (AMP-forming) | ATP + CoA + Ferulate => PPi + H+ + AMP + Feruloyl-CoA | cytosol | 6.2.1.34 | NC_019748_1_245794_247245 or NC_019748_1_2945471_2947585 | -
Sinapate:CoA ligase (AMP-forming) | ATP + CoA + Sinapate => PPi + H+ + AMP + Sinapoyl-CoA | cytosol | 6.2.1.12 | NC_019748_1_2945471_2947585 | -
trans-Cinnamate:CoA ligase (AMP-forming) | ATP + CoA + (E)-Cinnamate => PPi + H+ + AMP + Cinnamoyl-CoA | cytosol | 6.2.1.12 | NC_019748_1_2945471_2947585 | -
vanillin:NAD oxidoreductase | H2O + NAD + Vanillin => 2 H+ + NADH + Vanillate | cytosol | 1.2.1.67 | NC_019748_1_2866411_2867820 | -
4-coumarate:CoA ligase (AMP-forming) | ATP + CoA + 5-Hydroxyferulate => PPi + AMP + 5-Hydroxyferuloyl-CoA | cytosol | 6.2.1.12 | NC_019748_1_2945471_2947585 | -
Vanillin: NAD oxidoreductase (34dhbald) | H2O + NAD + Protocatechualdehyde <=> H+ + NADH + Protocatechuate | cytosol | 1.2.1.67 | NC_019748_1_2866411_2867820 | -

Subsystem: trans-caffeate degradation (aerobic)